One subsystem of AGORA2 Escherichia coli BCE034 MS 14, a genome-scale metabolic model of Escherichia coli BCE034 MS 14, version 2.01: 12 reactions and 18 genes.

1. S-Alkyl-L-cysteine S-oxide alkyl-sulfenate-lyase
   S-Alkyl-L-cysteine S-oxide ⇌ 2-aminoacrylic acid + Alkyl sulfenate  (cytosol)
   Genes: ECBCE034MS14_RS07225

2. thiol-containing-reductant:hydroperoxide oxidoreductase
   2 Aryl thiol + Hydroperoxide ⇌ H2O + alcohol + Oxidized thiol-containing reductant (R-S-S-R)  (cytosol)
   Genes: WP_001068682.1

3. S-Methyl-3-phospho-1-thio-D-glycerate phosphohydrolase
   H2O + S-Methyl-3-phospho-1-thio-D-glycerate ⇌ H+ + S-Methyl-1-thio-D-glycerate + phosphate  (cytosol)
   Genes: WP_001031729.1 or ECBCE034MS14_RS05705

4. Sulfoacetaldehyde acetyltransferase, EC 2.3.3.15
   phosphate + Sulfoacetaldehyde → Acetyl phosphate + H+ + Sulfite  (cytosol)
   Genes: ECBCE034MS14_RS22090 or WP_001285908.1

5. sulfite reductase (NADPH2), EC 1.8.1.2
   5 H+ + 3 NADPH + Sulfite → 3 H2O + Hydrogen sulfide + 3 NADP+  (cytosol)
   Genes: 1116118.3.3446_14.peg or 1116118.3.3447_15.peg

6. Thiosulfate thiol sulfurtransferase
   2 Reduced glutathione + thiosulfate(2-) ⇌ Oxidized glutathione + Hydrogen sulfide + Sulfite  (cytosol)
   Genes: WP_001387955.1

7. Thiosulfate Sulfurtransferase, EC 2.8.1.1
   hydrogen cyanide + thiosulfate(2-) ⇌ H+ + Sulfite + thiocyanate  (cytosol)
   Genes: ECBCE034MS14_RS05500

8. Sulfate adenyltransferase, EC 2.7.7.4
   ATP + GTP + H2O + sulfate → 5-adenylyl sulfate(2-) + GDP + phosphate + Diphosphate  (cytosol)
   Genes: ECBCE034MS14_RS08900 and (ECBCE034MS14_RS08895 or WP_000372108.1)

9. Taurine dioxygenase, EC 1.14.11.17
   2-Oxoglutarate + O2 + Taurine → Aminoacetaldehyde + CO2 + H+ + Sulfite + Succinate  (cytosol)
   Genes: ECBCE034MS14_RS21855

10. FMN-dependent monooxygenase taurine
   Reduced FMN + O2 + Taurine → Aminoacetaldehyde + FMN + H2O + H+ + Sulfite  (cytosol)
   Genes: ECBCE034MS14_RS18765

11. AMP,sulfite:thioredoxin-disulfide oxidoreductase(adenosine-5-phosphosulfate-forming), EC 1.8.4.10
   H2O + Phosphoadenosine phosphosulfate + Reduced thioredoxin → AMP + 2 H+ + phosphate + Sulfite + Oxidized thioredoxin  (cytosol)
   Genes: unknown gene and ECBCE034MS14_RS08835

12. Thioredoxin reductase (EC 1.8.1.9)
   H+ + NADPH + Oxidized thioredoxin ⇌ NADP+ + Reduced thioredoxin  (cytosol)
   Genes: WP_000537418.1 or ECBCE034MS14_RS19010

Genes: ECBCE034MS14_RS07225, WP_001068682.1, WP_001031729.1, ECBCE034MS14_RS05705, ECBCE034MS14_RS08835, ECBCE034MS14_RS22090, WP_001285908.1, ECBCE034MS14_RS08900, ECBCE034MS14_RS08895, WP_000372108.1, 1116118.3.3446_14.peg, 1116118.3.3447_15.peg, ECBCE034MS14_RS21855, ECBCE034MS14_RS18765, ECBCE034MS14_RS05500, WP_000537418.1, ECBCE034MS14_RS19010, WP_001387955.1

Subsystem: Sulfur metabolism